Purine synthesis in Prevotella denticola F0289
Subsystem of AGORA 1.03 Prevotella denticola F0289, a genome-scale metabolic model of Prevotella denticola F0289. It holds 12 reactions and 10 genes.

- N6-(1,2-Dicarboxyethyl)-AMP <-> AMP + Fumarate in the cytosol. adenylsuccinate lyase (EC 4.3.2.2), encoded by 767031.3.peg.253.
- (S)-2-[5-Amino-1-(5-phospho-D-ribosyl)imidazole-4-carboxamido]succinate <-> 5-Amino-1-(5-Phospho-D-ribosyl)imidazole-4-carboxamide + Fumarate in the cytosol. adenylosuccinate lyase (EC 4.3.2.2), encoded by 767031.3.peg.253.
- 10-Formyltetrahydrofolate + 5-Amino-1-(5-Phospho-D-ribosyl)imidazole-4-carboxamide <-> 5-Formamido-1-(5-phospho-D-ribosyl)imidazole-4-carboxamide + 5,6,7,8-Tetrahydrofolate in the cytosol. Phosphoribosylaminoimidazolecarboxamide Formyltransferase (EC 2.1.2.3), encoded by 767031.3.peg.2121.
- H2O + IMP <-> 5-Formamido-1-(5-phospho-D-ribosyl)imidazole-4-carboxamide in the cytosol. IMP Cyclohydrolase (EC 2.1.2.3, 3.5.4.10), encoded by 767031.3.peg.2121.
- L-glutamine + H2O + 5-Phospho-alpha-D-ribose 1-diphosphate -> L-glutamate(1-) + Diphosphate + 5-Phospho-beta-D-ribosylamine in the cytosol. Glutamine Phosphoribosyldiphosphate Amidotransferase (EC 2.4.2.14), encoded by 767031.3.peg.1375.
- ATP + Glycine + 5-Phospho-beta-D-ribosylamine -> ADP + N1-(5-Phospho-D-ribosyl)glycinamide + H+ + phosphate in the cytosol. phosphoribosylglycinamide synthetase, encoded by 767031.3.peg.1247.
- 10-Formyltetrahydrofolate + N1-(5-Phospho-D-ribosyl)glycinamide -> N2-Formyl-N1-(5-phospho-D-ribosyl)glycinamide + H+ + 5,6,7,8-Tetrahydrofolate in the cytosol. phosphoribosylglycinamide formyltransferase, irreversible, encoded by 767031.3.peg.1313.
- ATP + N2-Formyl-N1-(5-phospho-D-ribosyl)glycinamide + L-glutamine + H2O -> ADP + 2-(Formamido)-N1-(5-phospho-D-ribosyl)acetamidine + L-glutamate(1-) + H+ + phosphate in the cytosol. Phosphoribosylformylglycinamidine Synthase (EC 6.3.5.3), encoded by 767031.3.peg.856.
- ATP + 2-(Formamido)-N1-(5-phospho-D-ribosyl)acetamidine -> ADP + 5-amino-1-(5-phospho-D-ribosyl)imidazole + 2 H+ + phosphate in the cytosol. phosphoribosylaminoimidazole synthase (EC 6.3.3.1), encoded by 767031.3.peg.2362.
- 5-amino-1-(5-phospho-D-ribosyl)imidazole + ATP + Bicarbonate -> 5-amino-1-(5-phospho-D-ribosyl)imidazole-4-carboxylate + ADP + H+ + phosphate in the cytosol. Phosphoribosylaminoimidazole carboxylase, encoded by 767031.3.peg.517.
- 5-amino-1-(5-phospho-D-ribosyl)imidazole-4-carboxylate + L-aspartate(1-) + ATP -> (S)-2-[5-Amino-1-(5-phospho-D-ribosyl)imidazole-4-carboxamido]succinate + ADP + H+ + phosphate in the cytosol. phosphoribosylaminoimidazolesuccinocarboxamide synthase (EC 6.3.2.6), encoded by 767031.3.peg.107.
- ATP + Formate + N1-(5-Phospho-D-ribosyl)glycinamide -> ADP + N2-Formyl-N1-(5-phospho-D-ribosyl)glycinamide + H+ + phosphate in the cytosol. GAR transformylase-T (EC 2.1.2, 2.1.2.-), encoded by g.3366.peg.569.

Genes: 767031.3.peg.253, 767031.3.peg.2121, 767031.3.peg.517, 767031.3.peg.1313, g.3366.peg.569, 767031.3.peg.1375, 767031.3.peg.1247, 767031.3.peg.2362, 767031.3.peg.107, 767031.3.peg.856